Metabolic pathways - Pseudomonas aeruginosa PAO1-VE13 (part 9 of 10)
KEGG pathway paev01100
Organism: Pseudomonas aeruginosa PAO1-VE13 (Prokaryotes > Bacteria > other Gammaproteobacteria > Pseudomonas)
Projected from a reference pathway through KEGG orthologs, so not all of it need apply to this organism.

[Further reactions]
NAD+ <=> Nicotinamide. NAD+ + Histone N6-acetyl-L-lysine + H2O <=> Nicotinamide + Histone-L-lysine + O-Acetyl-ADP-ribose + H+ (R10633, EC 2.3.1.286). Catalysed by NAD-dependent protein deacetylase/lipoamidase: cobB (N297_1165), N297_1235.
NAD+ <=> Nicotinamide. NAD+ + Protein N6-acetyl-L-lysine + H2O <=> Nicotinamide + Protein lysine + O-Acetyl-ADP-ribose + H+ (R10634, EC 2.3.1.286). Catalysed by NAD-dependent protein deacetylase/lipoamidase: cobB, N297_1235.
NAD+ <=> NADP+. NADPH + NAD+ + H+ <=> NADP+ + NADH + H+ (R13176, EC 7.1.1.1). Catalysed by proton-translocating NAD(P)+ transhydrogenase subunit alpha: N297_200, N297_201; proton-translocating NAD(P)+ transhydrogenase subunit beta: N297_202.
dGDP <=> dGTP. dGTP + Pyruvate <=> dGDP + Phosphoenolpyruvate (R01858, EC 2.7.1.40). Catalysed by pyruvate kinase: pyk.
dGDP <=> dGMP. ATP + dGMP <=> ADP + dGDP (R02090, EC 2.7.4.8). Catalysed by guanylate kinase: gmk.
dCDP <=> dCMP. ATP + dCMP <=> ADP + dCDP (R01665, EC 2.7.4.25). Catalysed by CMP/dCMP kinase: cmk.
4-Methyl-2-oxopentanoate <=> L-Leucine. L-Leucine + H2O + NAD+ <=> 4-Methyl-2-oxopentanoate + Ammonia + NADH + H+ (R01088, EC 1.4.1.9). Catalysed by leucine dehydrogenase: ldh.
Links Enzyme N6-(lipoyl)lysine + 4-Methyl-2-oxopentanoate and [Dihydrolipoyllysine-residue (2-methylpropanoyl)transferase] S-(3-methylbutanoyl)dihydrolipoyllysine. 4-Methyl-2-oxopentanoate + Enzyme N6-(lipoyl)lysine <=> [Dihydrolipoyllysine-residue (2-methylpropanoyl)transferase] S-(3-methylbutanoyl)dihydrolipoyllysine + CO2 (R01702, EC 1.2.4.4). Catalysed by 2-oxoisovalerate dehydrogenase E1 component subunit alpha: bkdA1, pdhA; 2-oxoisovalerate dehydrogenase E1 component subunit beta: bkdA2, N297_3538.
GDP-mannose <=> GDP-D-mannuronate. GDP-mannose + H2O + 2 NAD+ <=> GDP-D-mannuronate + 2 NADH + 2 H+ (R00880, EC 1.1.1.132). Catalysed by GDP-mannose 6-dehydrogenase: algD (N297_3663).
GDP-D-mannuronate <=> (beta-D-Mannuronate)n. GDP-D-mannuronate + (beta-D-Mannuronate)n <=> (beta-D-Mannuronate)n + GDP (R08692, EC 2.4.1.33). Catalysed by mannuronan synthase: N297_3664; mannuronan synthase: alg44 (N297_3665).
(beta-D-Mannuronate)n <=> (Alginate)n (R08693, EC 5.1.3.37). Catalysed by mannuronan 5-epimerase: algG (N297_3668).
(Alginate)n <=> Oligouronide with 4-deoxy-alpha-L-erythro-hex-4-enopyranuronosyl group (R03706, EC 4.2.2.3). Catalysed by poly(beta-D-mannuronate) lyase: algL (N297_3670).
L-Alanine <=> D-Alanine (R00401, EC 5.1.1.1). Catalysed by alanine racemase: alr (N297_5100), alr (N297_5482).
(1R,6S)-1,6-Dihydroxycyclohexa-2,4-diene-1-carboxylate <=> Benzoate. Benzoate + NADPH + H+ + Oxygen <=> (1R,6S)-1,6-Dihydroxycyclohexa-2,4-diene-1-carboxylate + NADP+ (R05622, EC 1.14.12.10). Catalysed by benzoate/toluate 1,2-dioxygenase subunit alpha: benA; benzoate/toluate 1,2-dioxygenase subunit beta: benB; benzoate/toluate 1,2-dioxygenase reductase component: N297_2587.
Formate <=> CO2. Formate + NAD+ <=> H+ + CO2 + NADH (R00519, EC 1.17.1.9). Catalysed by formate dehydrogenase major subunit: N297_4979, N297_4980; formate dehydrogenase iron-sulfur subunit: fdxH (N297_4978); formate dehydrogenase subunit gamma: N297_4977.
L-Citrulline <=> L-Arginine. L-Arginine + H2O <=> L-Citrulline + Ammonia (R00552, EC 3.5.3.6). Catalysed by arginine deiminase: arcA (N297_5348).
4-Guanidinobutanamide <=> 4-Guanidinobutanoate. 4-Guanidinobutanamide + H2O <=> 4-Guanidinobutanoate + Ammonia (R03180, EC 3.5.1.4). Catalysed by amidase: N297_208, amiE, N297_4295, N297_4484, N297_725.
4-Guanidinobutanoate <=> 4-Aminobutanoate. 4-Guanidinobutanoate + H2O <=> 4-Aminobutanoate + Urea (R01990, EC 3.5.3.7). Catalysed by guanidinobutyrase: speB (N297_1462).
5-Guanidino-2-oxopentanoate <=> 4-Guanidinobutanal. 5-Guanidino-2-oxopentanoate <=> 4-Guanidinobutanal + CO2 (R03178, EC 4.1.1.75). Catalysed by 5-guanidino-2-oxopentanoate decarboxylase: N297_5149.
4-Guanidinobutanal <=> 4-Guanidinobutanoate. 4-Guanidinobutanal + NAD+ + H2O <=> 4-Guanidinobutanoate + NADH + H+ (R03177, EC 1.2.1.54). Catalysed by 4-guanidinobutyraldehyde dehydrogenase / NAD-dependent aldehyde dehydrogenase: N297_5492.
L-Arginine <=> 5-Guanidino-2-oxopentanoate. L-Arginine + Pyruvate <=> 5-Guanidino-2-oxopentanoate + L-Alanine (R08197, EC 2.6.1.84). Catalysed by arginine:pyruvate transaminase: N297_5148.
Indole <=> L-Tryptophan. L-Serine + Indole <=> L-Tryptophan + H2O (R00674, EC 4.2.1.20). Catalysed by tryptophan synthase alpha chain: trpA; tryptophan synthase beta chain: trpB.
3-Dehydroshikimate <=> Shikimate. Shikimate + NAD+ <=> 3-Dehydroshikimate + NADH + H+ (R06847, EC 1.1.1.24). Catalysed by quinate/shikimate dehydrogenase (NAD+): N297_250.
Pyridoxal phosphate <=> Pyridoxamine phosphate. Pyridoxamine phosphate + H2O + Oxygen <=> Pyridoxal phosphate + Ammonia + Hydrogen peroxide (R00277, EC 1.4.3.5). Catalysed by pyridoxamine 5'-phosphate oxidase: pdxH.
Pyridoxamine phosphate <=> Pyridoxamine. ATP + Pyridoxamine <=> ADP + Pyridoxamine phosphate (R02493, EC 2.7.1.35). Catalysed by pyridoxine kinase: N297_5704.
D-Glucono-1,5-lactone <=> D-Glucose. D-Glucose + Ubiquinone <=> D-Glucono-1,5-lactone + Ubiquinol (R06620, EC 1.1.5.2). Catalysed by quinoprotein glucose dehydrogenase: N297_2363.
D-Gluconic acid <=> 6-Phospho-D-gluconate. ATP + D-Gluconic acid <=> ADP + 6-Phospho-D-gluconate (R01737, EC 2.7.1.12). Catalysed by gluconokinase: N297_2394.
O-Phospho-L-serine <=> L-Cysteine. O-Phospho-L-serine + Hydrogen sulfide <=> L-Cysteine + Orthophosphate (R07274, EC 2.5.1.47). Catalysed by cysteine synthase: N297_1098, N297_2169.
Tryptamine <=> Indole-3-acetaldehyde. Tryptamine + H2O + Oxygen <=> Indole-3-acetaldehyde + Ammonia + Hydrogen peroxide (R02173, EC 1.4.3.4). Catalysed by monoamine oxidase: N297_432.
Thymine <=> Thymidine. Thymidine + Orthophosphate <=> Thymine + 2-Deoxy-D-ribose 1-phosphate (R01570, EC 2.4.2.2). Catalysed by purine/pyrimidine-nucleoside phosphorylase: N297_1618.
dTTP <=> dTMP. dTTP + H2O <=> dTMP + Diphosphate (R11323, EC 3.6.1.9, 3.6.1.-). Catalysed by nucleoside triphosphate diphosphatase: N297_967; nucleoside triphosphate pyrophosphatase: maf.
dTMP <=> Thymine. dTMP + H2O <=> Thymine + 2-Deoxy-D-ribose 1-phosphate (R12956, EC 3.2.2.10). Catalysed by pyrimidine/purine-5'-nucleotide nucleosidase: N297_4247.
Thymidine <=> dTMP. dTMP + H2O <=> Thymidine + Orthophosphate (R01569, EC 3.1.3.5). Catalysed by 5'/3'-nucleotidase: surE.
7,8-Diaminononanoate <=> 8-Amino-7-(carboxyamino)nonanoate. 7,8-Diaminononanoate + CO2 <=> 8-Amino-7-(carboxyamino)nonanoate (R12933, EC 6.3.3.3). Catalysed by dethiobiotin synthetase: bioD.
3-Hydroxypimeloyl-CoA <=> 3-Oxopimeloyl-CoA. 3-Hydroxypimeloyl-CoA + NAD+ <=> 3-Oxopimeloyl-CoA + NADH + H+ (R05305, EC 1.1.1.35). Catalysed by 3-hydroxyacyl-CoA dehydrogenase / enoyl-CoA hydratase / 3-hydroxybutyryl-CoA epimerase: N297_1785; 3-hydroxyacyl-CoA dehydrogenase / enoyl-CoA hydratase / 3-hydroxybutyryl-CoA epimerase / enoyl-CoA isomerase: fadB.
3-Oxopimeloyl-CoA <=> Glutaryl-CoA. 3-Oxopimeloyl-CoA + CoA <=> Glutaryl-CoA + Acetyl-CoA (R05586, EC 2.3.1.16). Catalysed by acetyl-CoA acyltransferase: N297_3044, fadA, N297_3577.
Biotin <=> Biotinyl-5'-AMP. ATP + Biotin <=> Diphosphate + Biotinyl-5'-AMP (R01074, EC 6.3.4.15). Catalysed by BirA family transcriptional regulator, biotin operon repressor / biotin---[acetyl-CoA-carboxylase] ligase: N297_4416.
Biotinyl-5'-AMP <=> Holo-[carboxylase]. Biotinyl-5'-AMP + Apo-[carboxylase] <=> AMP + Holo-[carboxylase] (R05145, EC 6.3.4.15). Catalysed by BirA family transcriptional regulator, biotin operon repressor / biotin---[acetyl-CoA-carboxylase] ligase: N297_4416.
(S)-Ureidoglycine <=> (S)-Ureidoglycolate. (S)-Ureidoglycine + H2O <=> (S)-Ureidoglycolate + Ammonia (R05554, EC 3.5.3.26). Catalysed by (S)-ureidoglycine aminohydrolase: N297_1180.
(S)-Ureidoglycolate <=> Urea. (S)-Ureidoglycolate <=> Glyoxylate + Urea (R00776, EC 4.3.2.3). Catalysed by ureidoglycolate lyase: allA (N297_1556).
Urea <=> Urea-1-carboxylate. ATP + Urea + HCO3- <=> ADP + Orthophosphate + Urea-1-carboxylate (R00774, EC 6.3.4.6). Catalysed by urea/guanidine carboxylase: N297_507.
Urea <=> HCO3-. Urea + 2 H2O <=> HCO3- + 2 Ammonia (R13420, EC 3.5.1.5). Catalysed by urease subunit alpha: ureC (N297_5038); urease subunit beta: ureB (N297_5037); urease subunit gamma: ureA (N297_5035).
HCO3- <=> CO2. HCO3- + H+ <=> CO2 + H2O (R10092, EC 4.2.1.1). Catalysed by carbonic anhydrase: N297_108, cynT (N297_2117), N297_4833.
alpha-Maltose 1-phosphate <=> Amylose. alpha-Maltose 1-phosphate + Amylose(n) <=> Orthophosphate + Amylose(n+2) (R09994, EC 2.4.99.16). Catalysed by starch synthase (maltosyl-transferring): N297_2221.
Starch <=> Dextrin. Starch <=> Dextrin + Maltose (R02112, EC 3.2.1.1). Catalysed by maltose alpha-D-glucosyltransferase / alpha-amylase: treS (N297_2222).
Maltodextrin <=> Maltose. Maltodextrin + H2O <=> Maltose (R11262, EC 3.2.1.1). Catalysed by maltose alpha-D-glucosyltransferase / alpha-amylase: treS.
Maltose <=> alpha,alpha-Trehalose (R01557, EC 5.4.99.16). Catalysed by maltose alpha-D-glucosyltransferase / alpha-amylase: treS.
Maltose <=> D-Glucose. Amylose + n D-Glucose <=> n Maltose (R05196, EC 2.4.1.25). Catalysed by 4-alpha-glucanotransferase: malQ.
S-Adenosyl-L-homocysteine <=> S-Inosyl-L-homocysteine. S-Adenosyl-L-homocysteine + H2O <=> S-Inosyl-L-homocysteine + Ammonia (R00193, EC 3.5.4.28). Catalysed by 5-methylthioadenosine/S-adenosylhomocysteine deaminase: N297_3281.
Tetrahydrobiopterin <=> 4a-Hydroxytetrahydrobiopterin. L-Phenylalanine + Tetrahydrobiopterin + Oxygen <=> L-Tyrosine + 4a-Hydroxytetrahydrobiopterin (R07211, EC 1.14.16.1). Catalysed by phenylalanine-4-hydroxylase: phhA.
4a-Hydroxytetrahydrobiopterin <=> Dihydrobiopterin. 4a-Hydroxytetrahydrobiopterin <=> Dihydrobiopterin + H2O (R04734, EC 4.2.1.96). Catalysed by 4a-hydroxytetrahydrobiopterin dehydratase: N297_899.
Tetrahydrobiopterin <=> 7,8-Dihydrobiopterin. Tetrahydrobiopterin + NADP+ <=> 7,8-Dihydrobiopterin + NADPH + H+ (R11765, EC 1.5.1.3). Catalysed by dihydrofolate reductase: N297_359.
O-Acetyl-L-serine <=> S-Sulfo-L-cysteine. O-Acetyl-L-serine + Thiosulfate <=> S-Sulfo-L-cysteine + Acetate (R03132, EC 2.5.1.144). Catalysed by S-sulfo-L-cysteine synthase (O-acetyl-L-serine-dependent): cysM (N297_964).
Naringenin <=> Naringenin 7-O-beta-D-glucoside. Naringenin 7-O-beta-D-glucoside + H2O <=> Naringenin + beta-D-Glucose (R13081, EC 3.2.1.21). Catalysed by beta-glucosidase: bglX.
Tyramine <=> 4-Hydroxyphenylacetaldehyde. Tyramine + H2O + Oxygen <=> 4-Hydroxyphenylacetaldehyde + Ammonia + Hydrogen peroxide (R02382, EC 1.4.3.4). Catalysed by monoamine oxidase: N297_432.
(S)-4-Hydroxymandelonitrile <=> Dhurrin. Dhurrin + H2O <=> (S)-4-Hydroxymandelonitrile + beta-D-Glucose (R10035, EC 3.2.1.21). Catalysed by beta-glucosidase: bglX.
Sphinganine <=> Dihydroceramide. Dihydroceramide + H2O <=> Fatty acid + Sphinganine (R06518, EC 3.5.1.23). Catalysed by neutral ceramidase: dcd2A.
Phytosphingosine <=> Phytoceramide. Phytoceramide + H2O <=> Fatty acid + Phytosphingosine (R06528, EC 3.5.1.23). Catalysed by neutral ceramidase: dcd2A.
Galactosylceramide <=> Sulfatide. Sulfatide + H2O <=> Galactosylceramide + Sulfate (R04856, EC 3.1.6.1). Catalysed by arylsulfatase: atsA (N297_188).
Reduced FMN <=> FMN. Reduced FMN + NADP+ <=> FMN + NADPH + H+ (R05706, EC 1.5.1.38). Catalysed by FMN reductase: msuE, ssuE.
Reduced FMN <=> Dimethylbenzimidazole. Reduced FMN + Oxygen <=> Dimethylbenzimidazole + D-Erythrose 4-phosphate + H2O (R09083, EC 1.13.11.79). Catalysed by 5,6-dimethylbenzimidazole synthase: bluB (N297_1314).
Reduced FMN <=> Prenylated FMNH2. Dimethylallyl phosphate + Reduced FMN <=> Prenylated FMNH2 + Orthophosphate (R11225, EC 2.5.1.129). Catalysed by flavin prenyltransferase: N297_4148.
2-Hydroxyhepta-2,4-dienedioate <=> 2,4-Dihydroxyhept-2-enedioate. 2-Hydroxyhepta-2,4-dienedioate + H2O <=> 2,4-Dihydroxyhept-2-enedioate (R06897, EC 4.2.1.-). Catalysed by 2-oxo-hept-3-ene-1,7-dioate hydratase: hpaH (N297_4259).
2-Oxohept-3-enedioate <=> 2,4-Dihydroxyhept-2-enedioate. 2-Oxohept-3-enedioate + H2O <=> 2,4-Dihydroxyhept-2-enedioate (R04132, EC 4.2.1.-). Catalysed by 2-oxo-hept-3-ene-1,7-dioate hydratase: hpaH.
Formaldehyde <=> Formate. Formaldehyde + NAD+ + H2O <=> Formate + NADH + H+ (R00604, EC 1.2.1.46). Catalysed by glutathione-independent formaldehyde dehydrogenase: fdhA (N297_5607).
S-(Hydroxymethyl)glutathione <=> S-Formylglutathione. S-(Hydroxymethyl)glutathione + NAD+ <=> S-Formylglutathione + NADH + H+ (R06983, EC 1.1.1.284). Catalysed by S-(hydroxymethyl)glutathione dehydrogenase / alcohol dehydrogenase: N297_3753.
S-Formylglutathione <=> Formate. S-Formylglutathione + H2O <=> Formate + Glutathione (R00527, EC 3.1.2.12). Catalysed by S-formylglutathione hydrolase: fghA (N297_3752).
Molybdoenzyme molybdenum cofactor <=> Guanylyl molybdenum cofactor. Molybdoenzyme molybdenum cofactor + GTP <=> Guanylyl molybdenum cofactor + Diphosphate (R11581, EC 2.7.7.77). Catalysed by molybdenum cofactor guanylyltransferase: mobA (N297_3136).
Molybdoenzyme molybdenum cofactor <=> Cytidylyl molybdenum cofactor. Molybdoenzyme molybdenum cofactor + CTP <=> Cytidylyl molybdenum cofactor + Diphosphate (R11582, EC 2.7.7.76). Catalysed by molybdenum cofactor cytidylyltransferase: N297_4769.
Dopamine <=> 3,4-Dihydroxyphenylacetaldehyde. Dopamine + H2O + Oxygen <=> 3,4-Dihydroxyphenylacetaldehyde + Ammonia + Hydrogen peroxide (R04300, EC 1.4.3.4). Catalysed by monoamine oxidase: N297_432.
3-Methoxytyramine <=> 3-Methoxy-4-hydroxyphenylacetaldehyde. 3-Methoxytyramine + H2O + Oxygen <=> 3-Methoxy-4-hydroxyphenylacetaldehyde + Hydrogen peroxide + Ammonia (R04890, EC 1.4.3.4). Catalysed by monoamine oxidase: N297_432.
5-Oxoproline <=> L-Glutamate. ATP + 5-Oxoproline + 2 H2O <=> ADP + Orthophosphate + L-Glutamate (R00251, EC 3.5.2.9). Catalysed by 5-oxoprolinase (ATP-hydrolysing) subunit A: N297_2177, N297_4657, N297_504; 5-oxoprolinase (ATP-hydrolysing) subunit B: N297_2176, N297_4656; 5-oxoprolinase (ATP-hydrolysing) subunit C: N297_2175, N297_4655.
UDP-2,3-diacetamido-2,3-dideoxy-alpha-D-mannuronate <=> UDP-2,3-dideoxy-2-acetamido-3-acetamidino-alpha-D-mannuronic acid (R12586). Catalysed by aminotransferase: N297_3262.
Propanoate <=> Propanoyl-CoA. ATP + Propanoate + CoA <=> ADP + Orthophosphate + Propanoyl-CoA (R00920, EC 6.2.1.13). Catalysed by acetate---CoA ligase (ADP-forming): N297_1052, N297_5150.
Propanoate <=> Propanoyl-CoA. ATP + Propanoate + CoA <=> AMP + Diphosphate + Propanoyl-CoA (R00925, EC 6.2.1.1, 6.2.1.17). Catalysed by acetyl-CoA synthetase: N297_2628, acs; propionyl-CoA synthetase: N297_3692.
Propanoate <=> Propanoyl phosphate. ATP + Propanoate <=> ADP + Propanoyl phosphate (R01353, EC 2.7.2.1). Catalysed by acetate kinase: ackA.
myo-Inositol 4-phosphate <=> myo-Inositol. myo-Inositol 4-phosphate + H2O <=> myo-Inositol + Orthophosphate (R01186, EC 3.1.3.25). Catalysed by myo-inositol-1(or 4)-monophosphatase: N297_3943.
Agmatine <=> N-Carbamoylputrescine. Agmatine + H2O <=> N-Carbamoylputrescine + Ammonia (R01416, EC 3.5.3.12). Catalysed by agmatine deiminase: aguA (N297_298).
N-Carbamoylputrescine <=> Putrescine. N-Carbamoylputrescine + H2O <=> Putrescine + CO2 + Ammonia (R01152, EC 3.5.1.53). Catalysed by N-carbamoylputrescine amidase: aguB (N297_299).
4-Aminobutyraldehyde <=> 4-Aminobutanoate. 4-Aminobutyraldehyde + NADP+ + H2O <=> 4-Aminobutanoate + NADPH + H+ (R01986, EC 1.2.1.3). Catalysed by aldehyde dehydrogenase (NAD+): N297_5069.
4-Aminobutyraldehyde <=> 4-Aminobutanoate. 4-Aminobutyraldehyde + NAD+ + H2O <=> 4-Aminobutanoate + NADH + H+ (R02549, EC 1.2.1.3, 1.2.1.-). Catalysed by aldehyde dehydrogenase (NAD+): N297_5069; 4-guanidinobutyraldehyde dehydrogenase / NAD-dependent aldehyde dehydrogenase: N297_5492.
Putrescine <=> N-Acetylputrescine. Acetyl-CoA + Putrescine <=> CoA + N-Acetylputrescine (R01154, EC 2.3.1.57). Catalysed by diamine N-acetyltransferase: N297_4246.
Putrescine <=> 4-Aminobutyraldehyde. Putrescine + Pyruvate <=> 4-Aminobutyraldehyde + L-Alanine (R08714, EC 2.6.1.113). Catalysed by putrescine---pyruvate transaminase: N297_227, N297_305.
Spermidine <=> 1,3-Diaminopropane + 4-Aminobutyraldehyde. Spermidine + Oxygen + H2O <=> 1,3-Diaminopropane + 4-Aminobutyraldehyde + Hydrogen peroxide (R01914, EC 1.5.99.6). Catalysed by spermidine dehydrogenase: N297_3837.
Spermidine <=> 1,3-Diaminopropane + 4-Aminobutyraldehyde. Spermidine + Acceptor + H2O <=> 1,3-Diaminopropane + 4-Aminobutyraldehyde + Reduced acceptor (R01915, EC 1.5.99.6). Catalysed by spermidine dehydrogenase: N297_3837.
5-Hydroxy-N-formylkynurenine <=> 5-Hydroxykynurenine. 5-Hydroxy-N-formylkynurenine + H2O <=> 5-Hydroxykynurenine + Formate (R04911, EC 3.5.1.9). Catalysed by arylformamidase: kynB.
L-Noradrenaline <=> 3,4-Dihydroxymandelaldehyde. L-Noradrenaline + H2O + Oxygen <=> 3,4-Dihydroxymandelaldehyde + Ammonia + Hydrogen peroxide (R02532, EC 1.4.3.4). Catalysed by monoamine oxidase: N297_432.
3,4-Dihydroxymandelaldehyde <=> L-Adrenaline. L-Adrenaline + H2O + Oxygen <=> 3,4-Dihydroxymandelaldehyde + Methylamine + Hydrogen peroxide (R02919, EC 1.4.3.4). Catalysed by monoamine oxidase: N297_432.
L-Metanephrine <=> 3-Methoxy-4-hydroxyphenylglycolaldehyde. L-Metanephrine + H2O + Oxygen <=> 3-Methoxy-4-hydroxyphenylglycolaldehyde + Hydrogen peroxide + Methylamine (R04894, EC 1.4.3.4). Catalysed by monoamine oxidase: N297_432.
3,4-Dihydroxymandelaldehyde <=> 3,4-Dihydroxyphenylethyleneglycol. 3,4-Dihydroxyphenylethyleneglycol + NAD+ <=> 3,4-Dihydroxymandelaldehyde + NADH + H+ (R04880, EC 1.1.1.1). Catalysed by S-(hydroxymethyl)glutathione dehydrogenase / alcohol dehydrogenase: N297_3753; alcohol dehydrogenase, propanol-preferring: N297_5613.
L-Normetanephrine <=> 3-Methoxy-4-hydroxyphenylglycolaldehyde. L-Normetanephrine + H2O + Oxygen <=> 3-Methoxy-4-hydroxyphenylglycolaldehyde + Ammonia + Hydrogen peroxide (R04893, EC 1.4.3.4). Catalysed by monoamine oxidase: N297_432.
Creatinine <=> N-Methylhydantoin. Creatinine + H2O <=> N-Methylhydantoin + Ammonia (R02922, EC 3.5.4.21). Catalysed by cytosine/creatinine deaminase: codA.
L-Glutamate 5-semialdehyde <=> L-Glutamate. L-Glutamate 5-semialdehyde + NAD+ + H2O <=> L-Glutamate + NADH + H+ (R00245, EC 1.2.1.88). Catalysed by RHH-type transcriptional regulator, proline utilization regulon repressor / proline dehydrogenase / delta 1-pyrroline-5-carboxylate dehydrogenase: N297_808.
3'-Phosphoadenylyl sulfate <=> Adenylyl sulfate. 3'-Phosphoadenylyl sulfate + H2O <=> Adenylyl sulfate + Orthophosphate (R00508, EC 3.1.3.7). Catalysed by 3'(2'), 5'-bisphosphate nucleotidase: cysQ (N297_5352).
sn-Glycerol 3-phosphate <=> Glycerone phosphate. sn-Glycerol 3-phosphate + NAD+ <=> Glycerone phosphate + NADH + H+ (R00842, EC 1.1.1.94). Catalysed by glycerol-3-phosphate dehydrogenase (NAD(P)+): N297_1659.
sn-Glycerol 3-phosphate <=> Glycerone phosphate. sn-Glycerol 3-phosphate + NADP+ <=> Glycerone phosphate + NADPH + H+ (R00844, EC 1.1.1.94). Catalysed by glycerol-3-phosphate dehydrogenase (NAD(P)+): N297_1659.
sn-Glycerol 3-phosphate <=> Glycerol. ATP + Glycerol <=> ADP + sn-Glycerol 3-phosphate (R00847, EC 2.7.1.30). Catalysed by glycerol kinase: N297_1529, glpK (N297_3703), glpK (N297_3706).
sn-Glycerol 3-phosphate <=> Glycerone phosphate. sn-Glycerol 3-phosphate + FAD <=> Glycerone phosphate + FADH2 (R00848, EC 1.1.5.3). Catalysed by glycerol-3-phosphate dehydrogenase: N297_1531, N297_3131, N297_3708.
sn-Glycerol 3-phosphate <=> 1-Acyl-sn-glycerol 3-phosphate. Acyl phosphate + sn-Glycerol 3-phosphate <=> 1-Acyl-sn-glycerol 3-phosphate + Orthophosphate (R12241, EC 2.3.1.275). Catalysed by acyl phosphate:glycerol-3-phosphate acyltransferase: plsY (N297_596).
Acylglycerone phosphate <=> O-Alkylglycerone phosphate. Acylglycerone phosphate + Long-chain alcohol <=> O-Alkylglycerone phosphate + Long-chain acid anion (R04311, EC 2.5.1.26). Catalysed by alkyldihydroxyacetonephosphate synthase: N297_3132.
1,2-Diacyl-sn-glycerol <=> Phosphatidate. ATP + 1,2-Diacyl-sn-glycerol <=> ADP + Phosphatidate (R02240, EC 2.7.1.107). Catalysed by diacylglycerol kinase (ATP): N297_3727.
N-Acetyl-D-glucosamine 6-phosphate <=> D-Glucosamine 6-phosphate. N-Acetyl-D-glucosamine 6-phosphate + H2O <=> D-Glucosamine 6-phosphate + Acetate (R02059, EC 3.5.1.25). Catalysed by N-acetylglucosamine-6-phosphate deacetylase: nagA (N297_3882).
3-(Methylthio)propanoate <=> 1,2-Dihydroxy-5-(methylthio)pent-1-en-3-one. 1,2-Dihydroxy-5-(methylthio)pent-1-en-3-one + Oxygen <=> 3-(Methylthio)propanoate + Formate + CO (R07363, EC 1.13.11.53). Catalysed by 1,2-dihydroxy-3-keto-5-methylthiopentene dioxygenase: mtnD.
Ethanolamine <=> Acetaldehyde. Ethanolamine <=> Acetaldehyde + Ammonia (R00749, EC 4.3.1.7). Catalysed by ethanolamine ammonia-lyase large subunit: N297_4153; ethanolamine ammonia-lyase small subunit: N297_4154.
CDP-diacylglycerol <=> Phosphatidylglycerophosphate. CDP-diacylglycerol + sn-Glycerol 3-phosphate <=> CMP + Phosphatidylglycerophosphate (R01801, EC 2.7.8.5). Catalysed by CDP-diacylglycerol---glycerol-3-phosphate 3-phosphatidyltransferase: pgsA (N297_2663).
Phosphatidylglycerophosphate <=> Phosphatidylglycerol. Phosphatidylglycerophosphate + H2O <=> Phosphatidylglycerol + Orthophosphate (R02029, EC 3.1.3.27). Catalysed by phosphatidylglycerophosphatase A: N297_4179.
Cardiolipin <=> Phosphatidylglycerol. 2 Phosphatidylglycerol <=> Cardiolipin + Glycerol (R07390, EC 2.7.8.-). Catalysed by cardiolipin synthase A/B: N297_2225, cls (N297_5579), family.
Cardiolipin <=> Phosphatidylglycerol. Phosphatidylglycerol + Phosphatidylethanolamine <=> Cardiolipin + Ethanolamine (R11062, EC 2.7.8.-). Catalysed by cardiolipin synthase C: family, N297_5490.
D-Glucose 6-phosphate <=> D-Glucose. ATP + D-Glucose <=> ADP + D-Glucose 6-phosphate (R00299, EC 2.7.1.2). Catalysed by glucokinase: glk.
D-Glucose 6-phosphate <=> D-Fructose 6-phosphate (R00771, EC 5.3.1.9). Catalysed by glucose-6-phosphate isomerase: N297_4896.
Glutathione <=> Cys-Gly. Glutathione + H2O <=> Cys-Gly + L-Glutamate (R00494, EC 3.4.19.13). Catalysed by gamma-glutamyltranspeptidase / glutathione hydrolase: ggt (N297_1378), N297_169, ggt (N297_370).
Cys-Gly <=> Glycine + L-Cysteine. Cys-Gly + H2O <=> L-Cysteine + Glycine (R00899, EC 3.4.11.1, 3.4.11.2). Catalysed by leucyl aminopeptidase: pepA (N297_3957); aminopeptidase N: pepN (N297_3189).
Glutathione <=> (5-L-Glutamyl)-L-amino acid. Glutathione + L-Amino acid <=> Cys-Gly + (5-L-Glutamyl)-L-amino acid (R01262, EC 2.3.2.2). Catalysed by gamma-glutamyltranspeptidase / glutathione hydrolase: ggt, N297_169.
Glutathione <=> R-S-Glutathione. RX + Glutathione <=> Halide + R-S-Glutathione (R03522, EC 2.5.1.18). Catalysed by glutathione S-transferase: N297_1507, N297_1701, N297_1950, N297_2913, N297_2923, N297_3142, N297_4546, N297_485.
R-S-Glutathione <=> R-S-Cysteinylglycine. R-S-Glutathione + H2O <=> R-S-Cysteinylglycine + L-Glutamate (R03916, EC 2.3.2.2). Catalysed by gamma-glutamyltranspeptidase / glutathione hydrolase: ggt, N297_169.
R-S-Cysteinylglycine <=> S-Substituted L-cysteine. R-S-Cysteinylglycine + H2O <=> S-Substituted L-cysteine + Glycine (R04951, EC 3.4.11.1, 3.4.11.2). Catalysed by leucyl aminopeptidase: pepA; aminopeptidase N: pepN.
Glutathione disulfide <=> Glutathione. 2 Glutathione + NADP+ <=> Glutathione disulfide + NADPH + H+ (R00115, EC 1.8.1.7). Catalysed by glutathione reductase (NADPH): N297_2089.
Glutathione disulfide <=> Glutathione. Hydrogen peroxide + 2 Glutathione <=> Glutathione disulfide + 2 H2O (R00274, EC 1.11.1.9). Catalysed by glutathione peroxidase: N297_1327, N297_2928, N297_865.
L-Fuculose 1-phosphate <=> Glycerone phosphate. L-Fuculose 1-phosphate <=> Glycerone phosphate + (S)-Lactaldehyde (R02262, EC 4.1.2.17). Catalysed by L-fuculose-phosphate aldolase: N297_230.
Nitroalkane <=> Nitrite. Ethylnitronate + Oxygen + Reduced FMN <=> Acetaldehyde + Nitrite + FMN + H2O (R00025, EC 1.13.12.16). Catalysed by nitronate monooxygenase: N297_4334, N297_674.
Peptide <=> L-Proline. Peptide + H2O <=> L-Proline + Peptide (R00135, EC 3.4.11.5). Catalysed by proline iminopeptidase: pip (N297_5253).
4-Hydroxy-2-oxoglutarate <=> Glyoxylate. 4-Hydroxy-2-oxoglutarate <=> Pyruvate + Glyoxylate (R00470, EC 4.1.3.42). Catalysed by 2-dehydro-3-deoxyphosphogluconate aldolase / (4S)-4-hydroxy-2-oxoglutarate aldolase: eda.
L-Asparagine <=> L-Aspartate. L-Asparagine + H2O <=> L-Aspartate + Ammonia (R00485, EC 3.5.1.1, 3.5.1.38). Catalysed by L-asparaginase: N297_2326; glutamin-(asparagin-)ase: ansB.
L-Asparagine <=> L-Aspartate. ATP + L-Aspartate + L-Glutamine + H2O <=> AMP + Diphosphate + L-Asparagine + L-Glutamate (R00578, EC 6.3.5.4). Catalysed by asparagine synthase (glutamine-hydrolysing): asnB (N297_2149), asnB (N297_3582), asnB (N297_55).
ITP <=> IMP. ITP + H2O <=> IMP + Diphosphate (R00720, EC 3.6.1.66). Catalysed by XTP/dITP diphosphohydrolase: rdgB; nucleoside triphosphate diphosphatase: N297_967.
ITP <=> IDP. ATP + IDP <=> ADP + ITP (R00722, EC 2.7.4.6). Catalysed by nucleoside-diphosphate kinase: ndk.
Ethanol <=> Acetaldehyde. Ethanol + NADP+ <=> Acetaldehyde + NADPH + H+ (R00746, EC 1.1.1.2). Catalysed by alcohol dehydrogenase (NADP+): N297_2348.
Ethanol <=> Acetaldehyde. Ethanol + NAD+ <=> Acetaldehyde + NADH + H+ (R00754, EC 1.1.1.1). Catalysed by S-(hydroxymethyl)glutathione dehydrogenase / alcohol dehydrogenase: N297_3753; alcohol dehydrogenase, propanol-preferring: N297_5613; alcohol / (R,R)-butanediol / aldehyde dehydrogenase: N297_2185.
Mannitol <=> D-Fructose. Mannitol + NAD+ <=> D-Fructose + NADH + H+ (R00868, EC 1.1.1.67). Catalysed by mannitol 2-dehydrogenase: mtlD (N297_2416).
D-Ribose <=> D-Ribose 5-phosphate. ATP + D-Ribose <=> ADP + D-Ribose 5-phosphate (R01051, EC 2.7.1.15). Catalysed by ribokinase: rbsK (N297_2012).
ADP-ribose <=> D-Ribose 5-phosphate. ADP-ribose + H2O <=> AMP + D-Ribose 5-phosphate (R01054, EC 3.6.1.13, 3.6.1.-). Catalysed by ADP-ribose diphosphatase: N297_5143; ADP compounds hydrolase: N297_5353.
O-Acetyl-L-homoserine <=> L-Homocysteine. O-Acetyl-L-homoserine + Hydrogen sulfide <=> L-Homocysteine + Acetate (R01287, EC 2.5.1.49). Catalysed by O-acetylhomoserine (thiol)-lyase: N297_5198.
2-Oxosuccinamate <=> Oxaloacetate. 2-Oxosuccinamate + H2O <=> Oxaloacetate + Ammonia (R00348, EC 3.5.1.3). Catalysed by omega-amidase: N297_3922.
Acyl-[acyl-carrier protein] <=> trans-2,3-Dehydroacyl-[acyl-carrier protein]. Acyl-[acyl-carrier protein] + NADP+ <=> trans-2,3-Dehydroacyl-[acyl-carrier protein] + NADPH + H+ (R01404, EC 1.3.1.10). Catalysed by enoyl-[acyl-carrier protein] reductase I: fabI.
5-Methylcytosine <=> Thymine. 5-Methylcytosine + H2O <=> Thymine + Ammonia (R01411, EC 3.5.4.1). Catalysed by cytosine/creatinine deaminase: codA.
Cob(I)alamin <=> Cobamide coenzyme. ATP + Cob(I)alamin <=> Triphosphate + Cobamide coenzyme (R01492, EC 2.5.1.17). Catalysed by cob(I)alamin adenosyltransferase: N297_4544; cob(I)alamin adenosyltransferase: cobO.
2-Amino-2-deoxy-D-gluconate <=> 2-Dehydro-3-deoxy-D-gluconate. 2-Amino-2-deoxy-D-gluconate <=> 2-Dehydro-3-deoxy-D-gluconate + Ammonia (R01544, EC 4.3.1.9). Catalysed by glucosaminate ammonia-lyase: trxB (N297_876).
Deoxycytidine <=> dCMP. dCMP + H2O <=> Deoxycytidine + Orthophosphate (R01664, EC 3.1.3.5). Catalysed by 5'/3'-nucleotidase: surE.
Pyridoxal <=> Pyridoxamine. Pyridoxamine + H2O + Oxygen <=> Pyridoxal + Ammonia + Hydrogen peroxide (R01710, EC 1.4.3.5). Catalysed by pyridoxamine 5'-phosphate oxidase: pdxH.
Pyridoxal <=> Pyridoxine. Pyridoxine + Oxygen <=> Pyridoxal + Hydrogen peroxide (R01711, EC 1.4.3.5). Catalysed by pyridoxamine 5'-phosphate oxidase: pdxH.
(R)-S-Lactoylglutathione <=> (R)-Lactate. (R)-S-Lactoylglutathione + H2O <=> Glutathione + (R)-Lactate (R01736, EC 3.1.2.6). Catalysed by hydroxyacylglutathione hydrolase: gloB (N297_1868), N297_859.
2-Keto-D-gluconic acid <=> D-Gluconic acid. D-Gluconic acid + NADP+ <=> 2-Keto-D-gluconic acid + NADPH + H+ (R01739, EC 1.1.1.215). Catalysed by glyoxylate/hydroxypyruvate/2-ketogluconate reductase: N297_4025.
2-Keto-D-gluconic acid <=> D-Gluconic acid. D-Gluconic acid + FAD <=> 2-Keto-D-gluconic acid + FADH2 (R01741, EC 1.1.99.3). Catalysed by gluconate 2-dehydrogenase alpha chain: N297_2338; gluconate 2-dehydrogenase gamma chain: N297_2337; gluconate 2-dehydrogenase (acceptor) , cytochrome c subunit: N297_2339.
O-Acetyl-L-homoserine <=> L-Homoserine. Acetyl-CoA + L-Homoserine <=> CoA + O-Acetyl-L-homoserine (R01776, EC 2.3.1.31). Catalysed by homoserine O-acetyltransferase/O-succinyltransferase: metX.
Quinate <=> 3-Dehydroquinate. Quinate + NAD+ <=> 3-Dehydroquinate + NADH + H+ (R01872, EC 1.1.1.24). Catalysed by quinate/shikimate dehydrogenase (NAD+): N297_250.
O-Acetyl-L-homoserine <=> L-Homocysteine. O-Acetyl-L-homoserine + Thiosulfate + Thioredoxin + H+ <=> L-Homocysteine + Sulfite + Thioredoxin disulfide + Acetate (R02026). Catalysed by O-acetylhomoserine (thiol)-lyase: N297_5198.
